Xylene degradation - Burkholderia mallei NCTC 10229
KEGG pathway bml00622
Organism: Burkholderia mallei NCTC 10229 (Prokaryotes > Bacteria > Betaproteobacteria > Burkholderia)
Projected from a reference pathway through KEGG orthologs, so not all of it need apply to this organism.
Class: Metabolism > Xenobiotics biodegradation and metabolism

[Benzoate degradation, benzoate => catechol / methylbenzoate => methylcatechol (module M00551, complete in this genome)]
(1) Benzoate => (1R,6S)-1,6-Dihydroxycyclohexa-2,4-diene-1-carboxylate. Benzoate + NADH + H+ + Oxygen <=> (1R,6S)-1,6-Dihydroxycyclohexa-2,4-diene-1-carboxylate + NAD+ (R05621, EC 1.14.12.10). Catalysed by benzoate/toluate 1,2-dioxygenase subunit alpha: benA (BMA10229_1555); benzoate/toluate 1,2-dioxygenase subunit beta: benB (BMA10229_1554); benzoate/toluate 1,2-dioxygenase reductase component: benC (BMA10229_1553).
(2) (1R,6S)-1,6-Dihydroxycyclohexa-2,4-diene-1-carboxylate => Catechol. (1R,6S)-1,6-Dihydroxycyclohexa-2,4-diene-1-carboxylate + NAD+ <=> Catechol + NADH + CO2 + H+ (R00813, EC 1.3.1.25). Catalysed by dihydroxycyclohexadiene carboxylate dehydrogenase: benD (BMA10229_1552).
(3) New starting compound: Toluate => cis-1,2-Dihydroxy-4-methylcyclohexa-3,5-diene-1-carboxylate. Toluate + Oxygen + NADH + H+ <=> cis-1,2-Dihydroxy-4-methylcyclohexa-3,5-diene-1-carboxylate + NAD+ (R05290, EC 1.14.12.-). Catalysed by benzoate/toluate 1,2-dioxygenase subunit alpha: benA; benzoate/toluate 1,2-dioxygenase subunit beta: benB; benzoate/toluate 1,2-dioxygenase reductase component: benC.
(4) cis-1,2-Dihydroxy-4-methylcyclohexa-3,5-diene-1-carboxylate => 4-Methylcatechol. cis-1,2-Dihydroxy-4-methylcyclohexa-3,5-diene-1-carboxylate + NAD+ <=> 4-Methylcatechol + CO2 + NADH + H+ (R05292, EC 1.3.1.67). Catalysed by dihydroxycyclohexadiene carboxylate dehydrogenase: benD.
(5) New starting compound: o-Toluate => 1,2-Dihydroxy-6-methylcyclohexa-3,5-dienecarboxylate. o-Toluate + Oxygen + NADH + H+ <=> 1,2-Dihydroxy-6-methylcyclohexa-3,5-dienecarboxylate + NAD+ (R05428, EC 1.14.12.-). Catalysed by benzoate/toluate 1,2-dioxygenase subunit alpha: benA; benzoate/toluate 1,2-dioxygenase subunit beta: benB; benzoate/toluate 1,2-dioxygenase reductase component: benC.
(6) 1,2-Dihydroxy-6-methylcyclohexa-3,5-dienecarboxylate => 2,3-Dihydroxytoluene. 1,2-Dihydroxy-6-methylcyclohexa-3,5-dienecarboxylate + NAD+ <=> 2,3-Dihydroxytoluene + NADH + CO2 + H+ (R05314, EC 1.3.1.68). Catalysed by dihydroxycyclohexadiene carboxylate dehydrogenase: benD.
(7) New starting compound: m-Methylbenzoate => 1,6-Dihydroxy-5-methylcyclohexa-2,4-dienecarboxylate. m-Methylbenzoate + NADH + Oxygen + H+ <=> 1,6-Dihydroxy-5-methylcyclohexa-2,4-dienecarboxylate + NAD+ (R05665, EC 1.14.12.-). Catalysed by benzoate/toluate 1,2-dioxygenase subunit alpha: benA; benzoate/toluate 1,2-dioxygenase subunit beta: benB; benzoate/toluate 1,2-dioxygenase reductase component: benC.
(8) 1,6-Dihydroxy-5-methylcyclohexa-2,4-dienecarboxylate => 2,3-Dihydroxytoluene. 1,6-Dihydroxy-5-methylcyclohexa-2,4-dienecarboxylate + NAD+ <=> 2,3-Dihydroxytoluene + CO2 + NADH + H+ (R05309, EC 1.3.1.-). Catalysed by dihydroxycyclohexadiene carboxylate dehydrogenase: benD.

[Further reactions]
  p-Tolualdehyde => Toluate. p-Tolualdehyde + NADP+ + H2O <=> Toluate + NADPH + H+ (R05289, EC 1.2.1.28). Catalysed by benzaldehyde dehydrogenase (NAD): BMA10229_A2481.
  2-Methylbenzaldehyde => o-Toluate. 2-Methylbenzaldehyde + NADP+ + H2O <=> o-Toluate + NADPH + H+ (R05663, EC 1.2.1.28). Catalysed by benzaldehyde dehydrogenase (NAD): BMA10229_A2481.
  3-Methylbenzaldehyde => m-Methylbenzoate. 3-Methylbenzaldehyde + NADP+ + H2O <=> m-Methylbenzoate + NADPH + H+ (R05664, EC 1.2.1.28). Catalysed by benzaldehyde dehydrogenase (NAD): BMA10229_A2481.
  2-Hydroxy-5-methyl-cis,cis-muconate <=> 2-Oxo-5-methyl-cis-muconate (R05389, EC 5.3.2.6). Catalysed by 4-oxalocrotonate tautomerase: BMA10229_1668.
  Toluate => cis-1,2-Dihydroxy-4-methylcyclohexa-3,5-diene-1-carboxylate. Toluate + Oxygen + NADPH + H+ <=> cis-1,2-Dihydroxy-4-methylcyclohexa-3,5-diene-1-carboxylate + NADP+ (R05291, EC 1.14.12.-). Catalysed by benzoate/toluate 1,2-dioxygenase subunit alpha: benA; benzoate/toluate 1,2-dioxygenase subunit beta: benB; benzoate/toluate 1,2-dioxygenase reductase component: benC.
  cis-1,2-Dihydroxy-4-methylcyclohexa-3,5-diene-1-carboxylate => 4-Methylcatechol. cis-1,2-Dihydroxy-4-methylcyclohexa-3,5-diene-1-carboxylate + NADP+ <=> 4-Methylcatechol + CO2 + NADPH + H+ (R05293, EC 1.3.1.67). Catalysed by dihydroxycyclohexadiene carboxylate dehydrogenase: benD.

[Modules complete in this genome]
  Benzoate degradation, benzoate => catechol / methylbenzoate => methylcatechol (M00551)
